Streptomycin biosynthesis in Borreliella garinii
Subsystem of KBase model GCF_001922545.1, a genome-scale metabolic model of Borreliella garinii. It holds 5 reactions and 1 gene.
The model file names no subsystems; reactions are grouped by the subsystem or pathway that their identifiers have in BiGG, VMH, KEGG or MetaCyc, so a group may be only a fragment of its pathway.

reaction | equation | compartment | EC | gene rule | PMID
rxn00883_c0: 1D-myo-Inositol 3-phosphate phosphohydrolase | H2O + Inositol 3-phosphate => Phosphate + L-Inositol | cytosol | 3.1.3.25 | BLA33_RS01660 | -
rxn01675_c0: dTTP:alpha-D-glucose-1-phosphate thymidylyltransferase | Glucose-1-phosphate + TTP => PPi + dTDPglucose | cytosol | 2.7.7.24 | - | -
rxn01997_c0: dTDPglucose 4,6-hydro-lyase | dTDPglucose => H2O + dTDP-4-oxo-6-deoxy-D-glucose | cytosol | 4.2.1.46 | - | -
rxn02000_c0: dTDP-4-dehydro-6-deoxy-D-glucose 3,5-epimerase | dTDP-4-oxo-6-deoxy-D-glucose => dTDP-4-oxo-L-rhamnose | cytosol | 5.1.3.13 | - | -
rxn02003_c0: dTDP-6-deoxy-L-mannose:NADP+ 4-oxidoreductase | NADPH + H+ + dTDP-4-oxo-L-rhamnose => NADP + dTDP-rhamnose | cytosol | 1.1.1.133 | - | -